One subsystem of Zymomonas_mobilis_subsp__mobilis_ATCC_10988_SEED_model (sandialabs/RetSynth), a genome-scale metabolic model of Zymomonas mobilis: 35 reactions and 32 genes.
The model file names no subsystems; reactions are grouped by the subsystem or pathway that their identifiers have in BiGG, VMH, KEGG or MetaCyc, so a group may be only a fragment of its pathway.

1. Ribonucleotide reductase: ATP, EC 1.17.4.2
   ATP + trdrd -> trdox + H2O + dATP  (cytosol_0)
   Genes: kb|g.2283.peg.781

2. Ribonucleotide reductase: GTP, EC 1.17.4.2
   GTP + trdrd <-> dGTP + trdox + H2O  (cytosol_0)
   Genes: kb|g.2283.peg.781

3. dGTP triphosphohydrolase, EC 3.1.5.1
   dGTP + H2O <-> H+ + Deoxyguanosine + Triphosphate  (cytosol_0)
   Genes: kb|g.2283.peg.596 or kb|g.2283.peg.1203

4. Deoxyadenosine aminohydrolase, EC 3.5.4.4
   Deoxyadenosine + H+ + H2O -> NH3 + Deoxyinosine  (cytosol_0)
   Genes: kb|g.2283.peg.348 or kb|g.2283.peg.573 or kb|g.2283.peg.1142

5. ATP:sulfate adenylyltransferase, EC 2.7.7.4
   H+ + ATP + Sulfate <-> APS + PPi  (cytosol_0)
   Genes: kb|g.2283.peg.689 or kb|g.2283.peg.808

6. ATP:adenylylsulfate 3'-phosphotransferase, EC 2.7.1.25
   ATP + APS <-> 3-phosphoadenylylsulfate + ADP  (cytosol_0)
   Genes: kb|g.2283.peg.905

7. ATP:GTP 3'-pyrophosphotransferase, EC 2.7.6.5
   ATP + GTP <-> AMP + Guanosine 5'-triphosphate,3'-diphosphate  (cytosol_0)
   Genes: kb|g.2283.peg.1234

8. Guanosine-3',5'-bis(diphosphate) 3'-pyrophosphohydrolase, EC 3.1.7.2
   Guanosine 3',5'-bis(diphosphate) + H2O -> PPi + GDP  (cytosol_0)
   Genes: kb|g.2283.peg.1234

9. Ribonucleotide reductase: ADP, EC 1.17.4.1
   trdrd + ADP -> trdox + H2O + dADP  (cytosol_0)
   Genes: kb|g.2283.peg.538 or kb|g.2283.peg.260

10. ATP:AMP phosphotransferase, EC 2.7.4.3
   dAMP + ATP <-> dADP + ADP  (cytosol_0)
   Genes: kb|g.2283.peg.1043

11. IMP 1,2-hydrolase (decyclizing), EC 3.5.4.10
   IMP + H2O <-> FAICAR  (cytosol_0)
   Genes: kb|g.2283.peg.1205 and kb|g.2283.peg.1205

12. 10-Formyltetrahydrofolate:5'-phosphoribosyl-5-amino-4-, EC 2.1.2.3
   10-Formyltetrahydrofolate + AICAR <-> Tetrahydrofolate + FAICAR  (cytosol_0)
   Genes: kb|g.2283.peg.1205 and kb|g.2283.peg.1205

13. 10-Formyltetrahydrofolate:5'-phosphoribosylglycinamide, EC 2.1.2.2
   10-Formyltetrahydrofolate + GAR <-> H+ + Tetrahydrofolate + N-Formyl-GAR  (cytosol_0)
   Genes: kb|g.2283.peg.1034

14. 5'-Phosphoribosylformylglycinamide:L-glutamine amido-ligase, EC 6.3.5.3
   ATP + H2O + L-Glutamine + N-Formyl-GAR -> H+ + 5'-Phosphoribosylformylglycinamidine + Phosphate + L-Glutamate + ADP  (cytosol_0)
   Genes: kb|g.2283.peg.1188 and kb|g.2283.peg.119 and kb|g.2283.peg.1252

15. 2-(Formamido)-N1-(5-phosphoribosyl)acetamidine cyclo-ligase, EC 6.3.3.1
   ATP + 5'-Phosphoribosylformylglycinamidine <-> H+ + Phosphate + ADP + AIR  (cytosol_0)
   Genes: kb|g.2283.peg.1958

16. Adenosine aminohydrolase, EC 3.5.4.4
   H+ + H2O + Adenosine -> Inosine + NH3  (cytosol_0)
   Genes: kb|g.2283.peg.348 or kb|g.2283.peg.573 or kb|g.2283.peg.1142

17. 1-(5-Phosphoribosyl)-5-amino-4-carboxyimidazole:L-aspartate ligase, EC 6.3.2.6
   5'-Phosphoribosyl-4-carboxy-5-aminoimidazole + ATP + L-Aspartate -> 2 H+ + Phosphate + ADP + SAICAR  (cytosol_0)
   Genes: kb|g.2283.peg.991

18. 1-(5'-Phosphoribosyl)-5-amino-4-(N-succinocarboxamide)-imidazole, EC 4.3.2.2
   SAICAR <-> AICAR + Fumarate  (cytosol_0)
   Genes: kb|g.2283.peg.1552

19. N6-(1,2-Dicarboxyethyl)AMP AMP-lyase, EC 4.3.2.2
   Adenylosuccinate <-> AMP + Fumarate  (cytosol_0)
   Genes: kb|g.2283.peg.1552

20. ADPribose ribophosphohydrolase, EC 3.6.1.13
   H2O + ADPribose -> AMP + ribose-5-phosphate  (cytosol_0)
   Genes: kb|g.2283.peg.42

21. IMP:NAD+ oxidoreductase, EC 1.1.1.205
   IMP + H2O + NAD <-> H+ + XMP + NADH  (cytosol_0)
   Genes: kb|g.2283.peg.1626

22. Xanthosine-5'-phosphate:L-glutamine amido-ligase (AMP-forming), EC 6.3.5.2
   ATP + XMP + H2O + L-Glutamine -> H+ + AMP + GMP + PPi + L-Glutamate  (cytosol_0)
   Genes: kb|g.2283.peg.1774 or kb|g.2283.peg.1499

23. GMP:pyrophosphate phosphoribosyltransferase, EC 2.4.2.7
   GMP + PPi <-> Guanine + PRPP  (cytosol_0)
   Genes: kb|g.2283.peg.1772

24. 5-Phosphoribosylamine:pyrophosphate phosphoribosyltransferase, EC 2.4.2.14
   H2O + L-Glutamine + PRPP -> 5-Phosphoribosylamine + PPi + L-Glutamate  (cytosol_0)
   Genes: kb|g.2283.peg.1910

25. XMP:pyrophosphate phosphoribosyltransferase, EC 2.4.2.22
   XAN + PRPP -> XMP + PPi  (cytosol_0)
   Genes: kb|g.2283.peg.1772

26. Guanine aminohydrolase, EC 3.5.4.3
   Guanine + H+ + H2O -> XAN + NH3  (cytosol_0)
   Genes: kb|g.2283.peg.356

27. ATP:(d)GMP phosphotransferase, EC 2.7.4.8
   ATP + GMP <-> ADP + GDP  (cytosol_0)
   Genes: kb|g.2283.peg.540

28. ATP:AMP phosphotransferase, EC 2.7.4.3
   AMP + ATP <-> 2 ADP  (cytosol_0)
   Genes: kb|g.2283.peg.1043

29. 1-(5-Phospho-D-ribosyl)-5-amino-4-imidazolecarboxylate carboxy-lyase, EC 4.1.1.21
   5'-Phosphoribosyl-4-carboxy-5-aminoimidazole + H+ -> CO2 + AIR  (cytosol_0)
   Genes: kb|g.2283.peg.1251 or kb|g.2283.peg.1177

30. Ribonucleotide reductase: GDP, EC 1.17.4.1
   trdrd + GDP -> trdox + H2O + dGDP  (cytosol_0)
   Genes: kb|g.2283.peg.538 or kb|g.2283.peg.260

31. ATP:(d)GMP phosphotransferase, EC 2.7.4.8
   dGMP + ATP <-> dGDP + ADP  (cytosol_0)
   Genes: kb|g.2283.peg.540

32. IMP:L-aspartate ligase (GDP-forming), EC 6.3.4.4
   IMP + L-Aspartate + GTP -> 2 H+ + Phosphate + Adenylosuccinate + GDP  (cytosol_0)
   Genes: kb|g.2283.peg.589

33. ATP phosphohydrolase (protein-secreting), EC 3.6.3.50
   ATP + H2O -> H+ + Phosphate + ADP  (cytosol_0)
   Genes: unknown gene

34. rxn04457
   H+ + 5-Hydroxy-2-oxo-4-ureido-2,5-dihydro-1H-imidazole-5-carboxylate -> CO2 + (R)-Allantoin  (cytosol_0)
   Genes: unknown gene

35. rxn04456, EC 4.1.1.-
   H+ + 5-Hydroxy-2-oxo-4-ureido-2,5-dihydro-1H-imidazole-5-carboxylate -> Allantoin + CO2  (cytosol_0)
   Genes: unknown gene

Genes: kb|g.2283.peg.1958, kb|g.2283.peg.781, kb|g.2283.peg.348, kb|g.2283.peg.573, kb|g.2283.peg.1142, kb|g.2283.peg.689, kb|g.2283.peg.808, kb|g.2283.peg.1205, kb|g.2283.peg.1772, kb|g.2283.peg.1234, kb|g.2283.peg.538, kb|g.2283.peg.260, kb|g.2283.peg.1043, kb|g.2283.peg.540, kb|g.2283.peg.1552, kb|g.2283.peg.991, kb|g.2283.peg.1188, kb|g.2283.peg.119, kb|g.2283.peg.1252, kb|g.2283.peg.42, kb|g.2283.peg.1774, kb|g.2283.peg.1499, kb|g.2283.peg.1910, kb|g.2283.peg.1626, kb|g.2283.peg.1251, kb|g.2283.peg.1177, kb|g.2283.peg.589, kb|g.2283.peg.905, kb|g.2283.peg.1034, kb|g.2283.peg.356, kb|g.2283.peg.596, kb|g.2283.peg.1203

Subsystem: Purine metabolism